Alternate Carbon Metabolism in Clostridium colicanis DSM 13634
Subsystem of EMBL GEMs Clostridium colicanis DSM 13634, a genome-scale metabolic model of Clostridium colicanis DSM 13634. It holds 60 reactions and 55 genes.
The model file names no subsystems; reactions are grouped by the subsystem or pathway that their identifiers have in BiGG, VMH, KEGG or MetaCyc, so a group may be only a fragment of its pathway.

reaction | equation | compartment | EC | gene rule | PMID
ACNML: N-Acetylneuraminate lyase | N-Acetylneuraminate -> N-Acetyl-D-mannosamine + Pyruvate | cytosol | 4.1.3.3 | - | -
AMANK: N-acetyl-D-mannosamine kinase | N-Acetyl-D-mannosamine + ATP -> N-Acetyl-D-mannosamine 6-phosphate + ADP + H+ | cytosol | 2.7.1.60 | WP_061857175.1 | -
AMANAPEr: N-acetylmannosamine 6-phosphate epimerase | N-Acetyl-D-mannosamine 6-phosphate <-> N-Acetyl-D-glucosamine 6-phosphate | cytosol | 5.1.3.9 | - | -
AGDC: N-acetylglucosamine-6-phosphate deacetylase | N-Acetyl-D-glucosamine 6-phosphate + H2O -> Acetate + D-Glucosamine 6-phosphate | cytosol | 3.5.1.25 | WP_061858918.1 | -
ALCD19: Alcohol dehydrogenase (glycerol) | D-Glyceraldehyde + H+ + NADH <-> Glycerol + NAD+ | cytosol | 1.1.1.72 | WP_061858948.1 | -
GLYK: Glycerol kinase | ATP + Glycerol -> ADP + Glycerol 3-phosphate + H+ | cytosol | 2.7.1.30 | WP_061857661.1 or WP_061857667.1 | -
G3PD2: Glycerol-3-phosphate dehydrogenase (NADP) | Glycerol 3-phosphate + NADP+ <-> Dihydroxyacetone phosphate + H+ + NADPH | cytosol | 1.1.1.94 | WP_061857514.1 | -
RMPA: Rhamnulose-1-phosphate aldolase | L-Rhamnulose 1-phosphate <-> Dihydroxyacetone phosphate + L-Lactaldehyde | cytosol | 4.1.2.19 | WP_061858764.1 | -
TGBPA: Tagatose-bisphosphate aldolase | D-Tagatose 1,6-biphosphate <-> Dihydroxyacetone phosphate + Glyceraldehyde 3-phosphate | cytosol | 4.1.2.40 | - | -
LCADi: Lactaldehyde dehydrogenase | H2O + L-Lactaldehyde + NAD+ -> 2 H+ + L-Lactate + NADH | cytosol | 1.2.1.22 | - | -
G3PT: Glycerol-3-phosphatase | Glycerol 3-phosphate + H2O -> Glycerol + Phosphate | cytosol | 3.1.3.21 | WP_061858121.1 | -
ALCD4: Alcohol dehydrogenase (butanol) | NAD+ + Butanol <-> Butanal + H+ + NADH | cytosol | 1.1.1, 1.1.1.- | WP_061858948.1 | -
ALLTAMH: Allantoate amidohydrolase | Allantoate + 2 H+ + 2 H2O -> CO2 + 2 Ammonium + (-)-Ureidoglycolate | cytosol | 3.5.3.9 | WP_061857217.1 | -
ALTRH: Altronate hydrolase | D-Altronate -> 2-Dehydro-3-deoxy-D-gluconate + H2O | cytosol | 4.2.1.7 | WP_061857282.1 | -
DDGLK: 2-dehydro-3-deoxygluconokinase | 2-Dehydro-3-deoxy-D-gluconate + ATP -> 2-Dehydro-3-deoxy-D-gluconate 6-phosphate + ADP + H+ | cytosol | 2.7.1.45 | WP_061858262.1 | -
ARABDI: L-fucose isomerase | D Arabinose <-> D-Ribulose | cytosol | 5.3.1.3 | WP_061857423.1 | -
CDGUNPD: 3,5-cyclic-nucleotide phosphodiesterase | H2O + Cyclic diguanosine monophosphate -> H+ + 5-Phosphoguanylyl(3->5)guanosine | cytosol | - | WP_061857285.1 or WP_061857962.1 or WP_061858501.1 or WP_061858519.1 or WP_061858833.1 or WP_082787875.1 | -
DRBK: Deoxyribokinase | ATP + Deoxyribose -> 2-Deoxy-D-ribose 5-phosphate + ADP + H+ | cytosol | 2.7.1.15 | WP_061858320.1 | -
DRPA: Deoxyribose-phosphate aldolase | 2-Deoxy-D-ribose 5-phosphate -> Acetaldehyde + Glyceraldehyde 3-phosphate | cytosol | 4.1.2.4 | WP_061859013.1 | -
PPM2: Phosphopentomutase 2 (deoxyribose) | 2-Deoxy-D-ribose 1-phosphate <-> 2-Deoxy-D-ribose 5-phosphate | cytosol | 5.4.2.7 | WP_061858986.1 | -
FAO4: Fatty acid oxidation (Butanoyl-CoA ) | Butanoyl-CoA + FAD + H2O + NAD+ -> Acetoacetyl-CoA + FADH2 + H+ + NADH | cytosol | - | - | -
FFSD: Beta-fructofuranosidase | H2O + Sucrose 6-phosphate -> D-Fructose + D-Glucose 6-phosphate | cytosol | 3.2.1.26 | WP_061859079.1 | -
XYLI2: Xylose isomerase | D-Glucose <-> D-Fructose | cytosol | 5.3.1.5 | WP_061858924.1 | -
PGMT: Phosphoglucomutase | D-Glucose 1-phosphate <-> D-Glucose 6-phosphate | cytosol | 5.4.2.5 | WP_061858080.1 or WP_061858912.1 | -
FORCT: Formyl-CoA Transferase | Formyl-CoA + Oxalate <-> Formate + Oxalyl-CoA | cytosol | 2.8.3.16 | WP_061858131.1 | -
FRUK: Fructose-1-phosphate kinase | ATP + D-Fructose 1-phosphate -> ADP + D-Fructose 1,6-bisphosphate + H+ | cytosol | 2.7.1.56 | WP_061857900.1 or WP_061858978.1 | -
GLTPD: Galactitol-1-phosphate dehydrogenase | Galactitol 1-phosphate + NAD+ <-> H+ + NADH + D-Tagatose 6-phosphate | cytosol | 1.1.1.251, 1.1.1. | WP_061857901.1 | -
PFK_2: Phosphofructokinase | ATP + D-Tagatose 6-phosphate -> ADP + H+ + D-Tagatose 1,6-biphosphate | cytosol | 2.7.1.56 | WP_061857900.1 or WP_061858807.1 | -
GUI1: Glucuronate isomerase (D-glucuronate) | D-Glucuronate <-> D-Fructuronate | cytosol | 5.3.1.12 | WP_061857281.1 | -
MANAO: Mannonate oxidoreductase | D-Mannonate + NAD+ <-> D-Fructuronate + H+ + NADH | cytosol | 1.1.1.57 | WP_061858726.1 | -
GUI2: Glucuronate isomerase (D-galacturonate) | D-Galacturonate <-> D-Tagaturonate | cytosol | 5.3.1.12 | WP_061857281.1 | -
TAGURr: Tagaturonate reductase | D-Altronate + NAD+ <-> H+ + NADH + D-Tagaturonate | cytosol | 1.1.1.58 | WP_061857283.1 | -
HADPCOADH3: 3-hydroxyadipyl-CoA dehydrogenase (NAD+) | (3S)-3-Hydroxyadipyl-CoA + NAD+ <-> H+ + NADH + 3-Oxoadipyl-CoA | cytosol | 1.1.1.35 | - | -
HPYRRx: Hydroxypyruvate reductase (NADH) | H+ + Hydroxypyruvate + NADH -> (R)-Glycerate + NAD+ | cytosol | 1.1.1.81 | WP_061857786.1 | -
INOSR: Ketoinositol reductase | Myo-Inositol + NADP+ <-> H+ + NADPH + 2-Inosose | cytosol | - | WP_061857051.1 | -
LACZ: B-galactosidase | H2O + Lactose -> D-Galactose + D-Glucose | cytosol | 3.2.1.23 | WP_061859053.1 | -
GALKr: Galactokinase | ATP + D-Galactose <-> ADP + Alpha-D-Galactose 1-phosphate + H+ | cytosol | 2.7.1.6 | WP_061859055.1 | -
M1PD: Mannitol-1-phosphate 5-dehydrogenase | D-Mannitol 1-phosphate + NAD+ <-> D-Fructose 6-phosphate + H+ + NADH | cytosol | 1.1.1.17 | WP_061858448.1 | -
F6PP: D-fructose 6-phosphate phosphatase | D-Fructose 6-phosphate + H2O -> D-Fructose + Phosphate | cytosol | - | WP_061858121.1 | -
MAN6PI: Mannose-6-phosphate isomerase | D-Mannose 6-phosphate <-> D-Fructose 6-phosphate | cytosol | 5.3.1.8 | WP_061858470.1 or WP_061858624.1 or WP_061859196.1 | -
MNNH: D-mannonate hydrolyase | D-Mannonate -> 2-Dehydro-3-deoxy-D-gluconate + H2O | cytosol | 4.2.1.8 | WP_061858725.1 | -
OBTFL: 2-Oxobutanoate formate lyase | 2-Oxobutanoate + CoA -> Formate + Propanoyl-CoA | cytosol | 2.3.1.54 | (WP_061857659.1 and WP_061857660.1) or (WP_061859072.1 and WP_061859073.1) | -
POR3b: Pyruvate synthase | 2-Oxobutanoate + CoA + Ferredoxin (oxidized form 4:2) <-> CO2 + H+ + Propanoyl-CoA + Ferredoxin (reduced form 4:2) | cytosol | - | - | -
PTA2: Phosphate acetyltransferase | Phosphate + Propanoyl-CoA -> CoA + Propanoyl phosphate | cytosol | 2.3.1.8 | WP_061857486.1 | -
PPAKr: Propionate kinase | ADP + Propanoyl phosphate <-> ATP + Propionate (n-C3:0) | cytosol | 2.7.2.15 | WP_061857485.1 | -
ACCOAL: Acetate-CoA ligase (ADP-forming) | ATP + CoA + Propionate (n-C3:0) -> ADP + Phosphate + Propanoyl-CoA | cytosol | 6.2.1.13 | - | -
PGLYCP: Phosphoglycolate phosphatase | 2-Phosphoglycolate + H2O -> Glycolate + Phosphate | cytosol | 3.1.3.18 | WP_061858511.1 | -
PMANM: Phosphomannomutase | D-Mannose 1-phosphate <-> D-Mannose 6-phosphate | cytosol | 5.4.2.8 | WP_061857055.1 or WP_061858624.1 | -
MN6PP: Mannose 6-phosphate phosphatase | H2O + D-Mannose 6-phosphate -> D-Mannose + Phosphate | cytosol | - | WP_061858121.1 | -
HEX4: Hexokinase (D-mannose:ATP) | ATP + D-Mannose -> ADP + H+ + D-Mannose 6-phosphate | cytosol | 2.7.1.7 | - | -
PPM: Phosphopentomutase | Alpha-D-Ribose 1-phosphate <-> Alpha-D-Ribose 5-phosphate | cytosol | 5.4.2, 5.4.2.2, 5.4.2.7 | WP_061858986.1 | -
R5PP: Ribose 5-phosphate phosphatase | H2O + Alpha-D-Ribose 5-phosphate -> Phosphate + D-Ribose | cytosol | - | WP_061858121.1 | -
RBK: Ribokinase | ATP + D-Ribose -> ADP + H+ + Alpha-D-Ribose 5-phosphate | cytosol | 2.7.1.15 | WP_061858320.1 | -
RMI: L-rhamnose isomerase | L-Rhamnose <-> L-Rhamnulose | cytosol | 5.3.1.14 | WP_061858763.1 | -
RMK: Rhamnulokinase | ATP + L-Rhamnulose -> ADP + H+ + L-Rhamnulose 1-phosphate | cytosol | 2.7.1.5 | WP_061858762.1 | -
SUCR: Sucrose hydrolyzing enzyme | H2O + Sucrose -> D-Fructose + D-Glucose | cytosol | 3.2.1.48 | WP_061859079.1 | -
TAUDO: Taurine dioxygenase | 2-Oxoglutarate + O2 + Taurine -> Aminoacetaldehyde + CO2 + H+ + Sulfite + Succinate | cytosol | 1.14.11.17 | - | -
UDPG4E: UDPglucose 4-epimerase | UDPglucose <-> UDPgalactose | cytosol | 5.1.3.2 | WP_061857053.1 or WP_061858825.1 | -
XYLI1: Xylose isomerase | D-Xylose <-> D-Xylulose | cytosol | 5.3.1.5 | WP_061858924.1 | -
XYLK: Xylulokinase | ATP + D-Xylulose -> ADP + H+ + D-Xylulose 5-phosphate | cytosol | 2.7.1.17 | WP_061858927.1 | -